One subsystem of SRR9274948.asm1 (Gibbons-Lab/2021_microbiome_course_data), a genome-scale metabolic model of an organism or community that the file does not name: 3 reactions and 2 genes.
The model file names no subsystems; reactions are grouped by the subsystem or pathway that their identifiers have in BiGG, VMH, KEGG or MetaCyc, so a group may be only a fragment of its pathway.

1. FUCpts
   L-fuculose [extracellular space] + Phosphoenolpyruvate [cytosol] -> L-Fuculose 1-phosphate [cytosol] + Pyruvate [cytosol]

2. GLCADpts
   Alpha D-glucose [extracellular space] + Phosphoenolpyruvate [cytosol] -> Alpha-D-glucose 6 phosphate [cytosol] + Pyruvate [cytosol]
   Genes: k141_47_110

3. D-sorbitol transport via PEP:Pyr PTS
   Phosphoenolpyruvate [cytosol] + D-Sorbitol [extracellular space] -> Pyruvate [cytosol] + D-Sorbitol 6-phosphate [cytosol]
   Genes: k141_22_70

Genes: k141_47_110, k141_22_70

Subsystem: PEP-dependent transporter